D-Glutamine and D-glutamate metabolism in Liquorilactobacillus vini JP7.8.9
Subsystem of Lactobacillus vini JP7.8.9 (Tjmoutinho/Lactobacillus), a genome-scale metabolic model of Liquorilactobacillus vini JP7.8.9. It holds 3 reactions and 2 genes.
The model file names no subsystems; reactions are grouped by the subsystem or pathway that their identifiers have in BiGG, VMH, KEGG or MetaCyc, so a group may be only a fragment of its pathway.

1. glutamate racemase, EC 5.1.1.3
   L-Glutamate <=> D-Glutamate  (cytosol)
   Genes: 1133851_._3_._peg_._1492

2. UDP-N-acetylmuramoyl-L-alanine:D-glutamate ligase(ADP-forming), EC 6.3.2.9
   ATP + D-Glutamate + UDP-N-acetylmuramoyl-L-alanine => ADP + Phosphate + H+ + UDP-N-acetylmuramoyl-L-alanyl-D-glutamate  (cytosol)
   Genes: 1133851_._3_._peg_._1141

3. UDP-N-acetylmuramate:L-alanine ligase (ADP-forming), EC 6.3.2.8
   ATP + L-Alanine + UDP-MurNAc => ADP + Phosphate + H+ + UDP-N-acetylmuramoyl-L-alanine  (cytosol)